# Sulfur cycle - Kwoniella bestiolae
KEGG pathway kbi01320
Organism: Kwoniella bestiolae (Eukaryotes > Fungi > Basidiomycetes > Tremellomycetes)
The steps and any description are KEGG's general ones. This genome's genes are matched to them by orthology.
Class: Pathway map

Sulfur is one of the six most common chemical elements CHNOPS that constitute living organisms. This map shows a biogeochemical cycle of sulfur compounds and how different microorganisms are responsible for chemical transformations under different environments including atmospheric, hydrospheric and lithospheric environments. Details of chemical reactions and responsible enzymes are shown in map00920 for Sulfur metabolism. Here chemical transformations are represented by KEGG modules, including sulfur reduction from elemental sulfur to hydrogen sulfide by sulfur-reducing bacteria and archaea, sulfide oxidation from hydrogen sulfide to elemental sulfur by sulfur-oxidizing phototrophs, sulfur oxidataion from thiosulfate to sulfate by sulfur-oxidizing chemotrophs, dissimilatory sulfate reduction by sulfate-reducing bacteria and archaea, and assimilatory sulfate reduction by both prokaryotes and eukaryotes excluding animals.

## Assimilatory sulfate reduction, sulfate => H2S (module M00176, complete in this genome)
1) Sulfate => Adenylyl sulfate. ATP + Sulfate <=> Diphosphate + Adenylyl sulfate (R00529, EC 2.7.7.4). Catalysed by sulfate adenylyltransferase: I302_108176 (30211857).
2) Adenylyl sulfate => 3'-Phosphoadenylyl sulfate. ATP + Adenylyl sulfate <=> ADP + 3'-Phosphoadenylyl sulfate (R00509, EC 2.7.1.25). Catalysed by adenylylsulfate kinase: I302_107649 (30211011).
3) 3'-Phosphoadenylyl sulfate => Sulfite. Thioredoxin + 3'-Phosphoadenylyl sulfate <=> Thioredoxin disulfide + Sulfite + Adenosine 3',5'-bisphosphate (R02021, EC 1.8.4.8). Catalysed by phosphoadenosine phosphosulfate reductase: I302_105023 (30213302).
4) Sulfite => Hydrogen sulfide. Hydrogen sulfide + 3 NADP+ + 3 H2O <=> Sulfite + 3 NADPH + 3 H+ (R00858, EC 1.8.1.2). Catalysed by sulfite reductase (NADPH) flavoprotein alpha-component: I302_108918 (30212457); sulfite reductase (NADPH) hemoprotein beta-component: I302_108343 (30211685).

## Further reactions
* Hydrogen sulfide => L-Cysteine. O-Acetyl-L-serine + Hydrogen sulfide <=> L-Cysteine + Acetate (R00897, EC 2.5.1.47). Catalysed by cysteine synthase: I302_101981 (30205064), I302_109093 (30212637).

## Modules complete in this genome
* Assimilatory sulfate reduction, sulfate => H2S (M00176)
